One subsystem of Methylobacterium_SEED_model (roschlec/phdproject), a genome-scale metabolic model of Methylobacterium radiotolerans: 14 reactions and 14 genes.
The model file names no subsystems; reactions are grouped by the subsystem or pathway that their identifiers have in BiGG, VMH, KEGG or MetaCyc, so a group may be only a fragment of its pathway.

1. N-Ribosylnicotinamide:orthophosphate ribosyltransferase, EC 2.4.2.1
   Phosphate + N-Ribosylnicotinamide ⇌ H+ + Nicotinamide + Ribose 1-phosphate  (cytosol_0)
   Genes: fig|6666666.295457.peg.3864

2. Nicotinamide amidohydrolase, EC 3.5.1.19, 3.5.1.4
   H2O + Nicotinamide → NH3 + Niacin  (cytosol_0)
   Genes: fig|6666666.295457.peg.1609

3. Nicotinate D-ribonucleoside:orthophosphate ribosyltransferase, EC 2.4.2.1
   Phosphate + Nicotinate D-ribonucleoside ⇌ H+ + Niacin + Ribose 1-phosphate  (cytosol_0)
   Genes: fig|6666666.295457.peg.3864

4. Nicotinate D ribonucleotide diphosphate phosphoribosyltransferase, EC 2.4.2.11
   PPi + Nicotinate ribonucleotide ⇌ PRPP + Niacin  (cytosol_0)
   Genes: fig|6666666.295457.peg.2102

5. Nicotinate nucleotide pyrophosphate phosphoribosyltransferase carboxylating, EC 2.4.2.19
   H+ + PRPP + Quinolinate → CO2 + PPi + Nicotinate ribonucleotide  (cytosol_0)
   Genes: fig|6666666.295457.peg.5344

6. ATP:nicotinamide-nucleotide adenylyltransferase, EC 2.7.7.1, 2.7.7.18
   ATP + Nicotinate ribonucleotide ⇌ PPi + Deamido-NAD  (cytosol_0)
   Genes: fig|6666666.295457.peg.102 or fig|6666666.295457.peg.5038 or fig|6666666.295457.peg.102

7. Deamido-NAD+:L-glutamine amido-ligase (AMP-forming), EC 6.3.5.1
   H2O + ATP + L-Glutamine + Deamido-NAD → NAD + PPi + AMP + L-Glutamate + 2 H+  (cytosol_0)
   Genes: fig|6666666.295457.peg.3688

8. deamido NAD plus ammonia ligase AMP forming, EC 6.3.1.5, 6.3.5.1
   ATP + NH3 + Deamido-NAD → NAD + PPi + AMP + 2 H+  (cytosol_0)
   Genes: fig|6666666.295457.peg.3688

9. NADPH:NAD+ oxidoreductase (B-specific), EC 1.6.1.1, 1.6.1.2, 1.6.1.3
   NAD + NADPH ⇌ NADH + NADP  (cytosol_0)
   Genes: (fig|6666666.295457.peg.2744 or fig|6666666.295457.peg.2745) or fig|6666666.295457.peg.2743

10. ATP:N-ribosylnicotinamide 5'-phosphotransferase, EC 2.7.1.22
   ATP + N-Ribosylnicotinamide ⇌ ADP + H+ + Nicotinamide ribonucleotide  (cytosol_0)
   Genes: fig|6666666.295457.peg.876

11. ATP:nicotinamide-nucleotide adenylyltransferase, EC 2.7.7.1, 2.7.7.18
   ATP + Nicotinamide ribonucleotide ⇌ NAD + PPi  (cytosol_0)
   Genes: fig|6666666.295457.peg.5038 or fig|6666666.295457.peg.102

12. ATP:NAD+ 2'-phosphotransferase, EC 2.7.1.23
   ATP + NAD ⇌ NADP + ADP + H+  (cytosol_0)
   Genes: fig|6666666.295457.peg.4921

13. L aspartate oxygen oxidoreductase, EC 1.4.3.16
   O2 + L-Aspartate → H2O2 + H+ + Iminoaspartate  (cytosol_0)
   Genes: fig|6666666.295457.peg.5343

14. glycerone phosphate iminosuccinate alkyltransferase cyclizing, EC 2.5.1.72
   Glycerone-phosphate + Iminoaspartate → 2 H2O + Phosphate + Quinolinate  (cytosol_0)
   Genes: fig|6666666.295457.peg.5342

Genes: fig|6666666.295457.peg.5342, fig|6666666.295457.peg.3688, fig|6666666.295457.peg.5344, fig|6666666.295457.peg.1609, fig|6666666.295457.peg.102, fig|6666666.295457.peg.5038, fig|6666666.295457.peg.3864, fig|6666666.295457.peg.2744, fig|6666666.295457.peg.2745, fig|6666666.295457.peg.2743, fig|6666666.295457.peg.2102, fig|6666666.295457.peg.876, fig|6666666.295457.peg.4921, fig|6666666.295457.peg.5343

Subsystem: Nicotinate and nicotinamide metabolism